Pathway: ABC transporters - Streptomyces sp. Sge12
KEGG pathway stsg02010
Organism: Streptomyces sp. Sge12 (Prokaryotes > Bacteria > Actinomycetota > Streptomyces)
Derived from the reference map by orthology, which does not show that the pathway is active here.
Only part of this genome's gene assignments is listed here.
Class: Environmental Information Processing > Membrane transport

The ATP-binding cassette (ABC) transporters form one of the largest known protein families, and are widespread in bacteria, archaea, and eukaryotes. They couple ATP hydrolysis to active transport of a wide variety of substrates such as ions, sugars, lipids, sterols, peptides, proteins, and drugs. The structure of a prokaryotic ABC transporter usually consists of three components; typically two integral membrane proteins each having six transmembrane segments, two peripheral proteins that bind and hydrolyze ATP, and a periplasmic (or lipoprotein) substrate-binding protein. Many of the genes for the three components form operons as in fact observed in many bacterial and archaeal genomes. On the other hand, in a typical eukaryotic ABC transporter, the membrane spanning protein and the ATP-binding protein are fused, forming a multi-domain protein with the membrane-spanning domain (MSD) and the nucleotide-binding domain (NBD).

Interactions and regulation (reference wiring, genes placed by orthology)
* Spermidine/Putrescine is linked to B6R96_10190 [potB] (relation type not given).
* Galactose oligosaccharide/Cyclomaltodextrin/Maltodextrin is linked to B6R96_24880 [ganP] (relation type not given).
* Oligopeptide is linked to the complex of B6R96_12975 [oppD]/B6R96_13010 [oppD] + B6R96_12980 [oppC] (relation type not given).
* Cellobiose is linked to the complex of B6R96_22675 [cebG] + B6R96_22680 [cebF] (relation type not given).
* Fe(III)hydroxamate is linked to fecE (relation type not given).

Genes
* B6R96_22680: ABC transporter permease [K10241]
* B6R96_22675: sugar ABC transporter permease [K10242]
* fecE (B6R96_03125): ferric hydroxamate transport system ATP-binding protein [K10829; EC 7.2.2.16]
* B6R96_10190: ABC transporter permease [K11071]
* B6R96_12980: peptide ABC transporter permease [K15582]
* B6R96_12975: ABC transporter ATP-binding protein [K15583]
* B6R96_13010: methionine ABC transporter ATP-binding protein [K15583]
* B6R96_24880: ABC transporter permease [K15771]
* B6R96_18410: ABC transporter [K16014]
